Model Exported from COBRA Toolbox (emilpaulitz/PCM): Water-water cycle (part 109 of 206)
Organism: an organism or community that the file does not name
4779 reactions and 70 genes.

2518. photosystem II (PSII_h_EXP_3204), EC 1.10.3.9
   2 H2O, water [chloroplast] + 4 H+, proton [chloroplast] + 4 Photon [chloroplast] + 2 Plastoquinone-9 [chloroplast] + 0.00847227 prot_G00024 [chloroplast] + 0.00585607 prot_G00137 [chloroplast] + 0.00852701 prot_G00232 [chloroplast] + 0.0043989 prot_G00284 [chloroplast] + 0.00411388 prot_G00503 [chloroplast] + 0.00354605 prot_G00579 [chloroplast] + 0.0105973 prot_G00800 [chloroplast] + 0.00334461 prot_G00816 [chloroplast] + 0.00721216 prot_G01079 [chloroplast] + 0.0118793 prot_G01575 [chloroplast] + 0.0033811 prot_G01636 [chloroplast] + 0.0170967 prot_G01673 [chloroplast] + 0.0266649 prot_G01698 [chloroplast] + 0.0144323 prot_P56761 [chloroplast] + 0.00342562 prot_P56779 [chloroplast] + 0.00150243 prot_P56781 [chloroplast] + 0.0025454 prot_P56782 [chloroplast] + 0.00239724 prot_P56790 [chloroplast] + 0.00163125 prot_P60129 [chloroplast] + 0.00139477 prot_P61839 [chloroplast] + 0.00161446 prot_P62095 [chloroplast] + 0.00152104 prot_P62100 [chloroplast] + 0.00138054 prot_P62109 [chloroplast] + 0.00172321 prot_P62113 [chloroplast] -> O2, oxygen [chloroplast] + 4 H+, proton [thylakoidLumen] + 2 Plastoquinol-9 [chloroplast]
   Genes: ATTanz_1_CG10110 and ATTanz_1_CG10540 and ATTanz_1_CG11040 and ATTanz_1_CG11250 and ATTanz_1_1G15490 and ATTanz_1_1G42390 and ATTanz_1_1G59910 and ATTanz_1_1G70640 and ATTanz_1_2G14190 and ATTanz_1_2G29960 and ATTanz_1_3G30260 and ATTanz_1_3G46540 and ATTanz_1_4G28350 and AtCg00070 and AtCg00080 and AtCg00220 and AtCg00270 and AtCg00300 and AtCg00550 and AtCg00560 and AtCg00570 and AtCg00580 and AtCg00690 and AtCg00700

2519. photosystem II (PSII_h_EXP_3205), EC 1.10.3.9
   2 H2O, water [chloroplast] + 4 H+, proton [chloroplast] + 4 Photon [chloroplast] + 2 Plastoquinone-9 [chloroplast] + 0.00847227 prot_G00024 [chloroplast] + 0.00585607 prot_G00137 [chloroplast] + 0.00852701 prot_G00232 [chloroplast] + 0.0043989 prot_G00284 [chloroplast] + 0.00411388 prot_G00503 [chloroplast] + 0.00354605 prot_G00579 [chloroplast] + 0.0105973 prot_G00800 [chloroplast] + 0.00334461 prot_G00816 [chloroplast] + 0.00721216 prot_G01079 [chloroplast] + 0.0118793 prot_G01575 [chloroplast] + 0.0170967 prot_G01601 [chloroplast] + 0.0033811 prot_G01664 [chloroplast] + 0.0266649 prot_G01698 [chloroplast] + 0.0144323 prot_P56761 [chloroplast] + 0.00342562 prot_P56779 [chloroplast] + 0.00150243 prot_P56781 [chloroplast] + 0.0025454 prot_P56782 [chloroplast] + 0.00239724 prot_P56790 [chloroplast] + 0.00163125 prot_P60129 [chloroplast] + 0.00139477 prot_P61839 [chloroplast] + 0.00161446 prot_P62095 [chloroplast] + 0.00152104 prot_P62100 [chloroplast] + 0.00138054 prot_P62109 [chloroplast] + 0.00172321 prot_P62113 [chloroplast] -> O2, oxygen [chloroplast] + 4 H+, proton [thylakoidLumen] + 2 Plastoquinol-9 [chloroplast]
   Genes: ATTanz_1_CG10110 and ATTanz_1_CG10540 and ATTanz_1_CG11030 and ATTanz_1_CG11260 and ATTanz_1_1G15490 and ATTanz_1_1G42390 and ATTanz_1_1G59910 and ATTanz_1_1G70640 and ATTanz_1_2G14190 and ATTanz_1_2G29960 and ATTanz_1_3G30260 and ATTanz_1_3G46540 and ATTanz_1_4G28350 and AtCg00070 and AtCg00080 and AtCg00220 and AtCg00270 and AtCg00300 and AtCg00550 and AtCg00560 and AtCg00570 and AtCg00580 and AtCg00690 and AtCg00700

2520. photosystem II (PSII_h_EXP_3206), EC 1.10.3.9
   2 H2O, water [chloroplast] + 4 H+, proton [chloroplast] + 4 Photon [chloroplast] + 2 Plastoquinone-9 [chloroplast] + 0.00847227 prot_G00024 [chloroplast] + 0.00585607 prot_G00137 [chloroplast] + 0.00852701 prot_G00232 [chloroplast] + 0.0043989 prot_G00284 [chloroplast] + 0.00411388 prot_G00503 [chloroplast] + 0.00354605 prot_G00579 [chloroplast] + 0.0105973 prot_G00800 [chloroplast] + 0.00334461 prot_G00816 [chloroplast] + 0.00721216 prot_G01079 [chloroplast] + 0.0033811 prot_G01568 [chloroplast] + 0.0118793 prot_G01575 [chloroplast] + 0.0266649 prot_G01698 [chloroplast] + 0.0167511 prot_G01767 [chloroplast] + 0.0144323 prot_P56761 [chloroplast] + 0.00342562 prot_P56779 [chloroplast] + 0.00150243 prot_P56781 [chloroplast] + 0.0025454 prot_P56782 [chloroplast] + 0.00239724 prot_P56790 [chloroplast] + 0.00163125 prot_P60129 [chloroplast] + 0.00139477 prot_P61839 [chloroplast] + 0.00161446 prot_P62095 [chloroplast] + 0.00152104 prot_P62100 [chloroplast] + 0.00138054 prot_P62109 [chloroplast] + 0.00172321 prot_P62113 [chloroplast] -> O2, oxygen [chloroplast] + 4 H+, proton [thylakoidLumen] + 2 Plastoquinol-9 [chloroplast]
   Genes: ATTanz_1_CG10110 and ATTanz_1_CG10540 and ATTanz_1_CG10940 and ATTanz_1_CG11350 and ATTanz_1_1G15490 and ATTanz_1_1G42390 and ATTanz_1_1G59910 and ATTanz_1_1G70640 and ATTanz_1_2G14190 and ATTanz_1_2G29960 and ATTanz_1_3G30260 and ATTanz_1_3G46540 and ATTanz_1_4G28350 and AtCg00070 and AtCg00080 and AtCg00220 and AtCg00270 and AtCg00300 and AtCg00550 and AtCg00560 and AtCg00570 and AtCg00580 and AtCg00690 and AtCg00700

2521. photosystem II (PSII_h_EXP_3207), EC 1.10.3.9
   2 H2O, water [chloroplast] + 4 H+, proton [chloroplast] + 4 Photon [chloroplast] + 2 Plastoquinone-9 [chloroplast] + 0.00847227 prot_G00024 [chloroplast] + 0.00585607 prot_G00137 [chloroplast] + 0.00852701 prot_G00232 [chloroplast] + 0.0043989 prot_G00284 [chloroplast] + 0.00411388 prot_G00503 [chloroplast] + 0.00354605 prot_G00579 [chloroplast] + 0.0105973 prot_G00800 [chloroplast] + 0.00334461 prot_G00816 [chloroplast] + 0.00721216 prot_G01079 [chloroplast] + 0.0118793 prot_G01575 [chloroplast] + 0.0170967 prot_G01639 [chloroplast] + 0.0266649 prot_G01698 [chloroplast] + 0.0033811 prot_G01765 [chloroplast] + 0.0144323 prot_P56761 [chloroplast] + 0.00342562 prot_P56779 [chloroplast] + 0.00150243 prot_P56781 [chloroplast] + 0.0025454 prot_P56782 [chloroplast] + 0.00239724 prot_P56790 [chloroplast] + 0.00163125 prot_P60129 [chloroplast] + 0.00139477 prot_P61839 [chloroplast] + 0.00161446 prot_P62095 [chloroplast] + 0.00152104 prot_P62100 [chloroplast] + 0.00138054 prot_P62109 [chloroplast] + 0.00172321 prot_P62113 [chloroplast] -> O2, oxygen [chloroplast] + 4 H+, proton [thylakoidLumen] + 2 Plastoquinol-9 [chloroplast]
   Genes: ATTanz_1_CG10110 and ATTanz_1_CG10540 and ATTanz_1_CG10930 and ATTanz_1_CG11360 and ATTanz_1_1G15490 and ATTanz_1_1G42390 and ATTanz_1_1G59910 and ATTanz_1_1G70640 and ATTanz_1_2G14190 and ATTanz_1_2G29960 and ATTanz_1_3G30260 and ATTanz_1_3G46540 and ATTanz_1_4G28350 and AtCg00070 and AtCg00080 and AtCg00220 and AtCg00270 and AtCg00300 and AtCg00550 and AtCg00560 and AtCg00570 and AtCg00580 and AtCg00690 and AtCg00700

2522. photosystem II (PSII_h_EXP_3208), EC 1.10.3.9
   2 H2O, water [chloroplast] + 4 H+, proton [chloroplast] + 4 Photon [chloroplast] + 2 Plastoquinone-9 [chloroplast] + 0.00847227 prot_G00024 [chloroplast] + 0.00585607 prot_G00137 [chloroplast] + 0.00852701 prot_G00232 [chloroplast] + 0.0043989 prot_G00284 [chloroplast] + 0.00411388 prot_G00503 [chloroplast] + 0.00354605 prot_G00579 [chloroplast] + 0.0105973 prot_G00800 [chloroplast] + 0.00334461 prot_G00816 [chloroplast] + 0.00721216 prot_G01079 [chloroplast] + 0.0266649 prot_G01696 [chloroplast] + 0.0170967 prot_G01717 [chloroplast] + 0.0118793 prot_G01726 [chloroplast] + 0.0033811 prot_G01740 [chloroplast] + 0.0144323 prot_P56761 [chloroplast] + 0.00342562 prot_P56779 [chloroplast] + 0.00150243 prot_P56781 [chloroplast] + 0.0025454 prot_P56782 [chloroplast] + 0.00239724 prot_P56790 [chloroplast] + 0.00163125 prot_P60129 [chloroplast] + 0.00139477 prot_P61839 [chloroplast] + 0.00161446 prot_P62095 [chloroplast] + 0.00152104 prot_P62100 [chloroplast] + 0.00138054 prot_P62109 [chloroplast] + 0.00172321 prot_P62113 [chloroplast] -> O2, oxygen [chloroplast] + 4 H+, proton [thylakoidLumen] + 2 Plastoquinol-9 [chloroplast]
   Genes: ATTanz_1_CG10040 and ATTanz_1_CG10590 and ATTanz_1_CG11150 and ATTanz_1_CG11160 and ATTanz_1_1G15490 and ATTanz_1_1G42390 and ATTanz_1_1G59910 and ATTanz_1_1G70640 and ATTanz_1_2G14190 and ATTanz_1_2G29960 and ATTanz_1_3G30260 and ATTanz_1_3G46540 and ATTanz_1_4G28350 and AtCg00070 and AtCg00080 and AtCg00220 and AtCg00270 and AtCg00300 and AtCg00550 and AtCg00560 and AtCg00570 and AtCg00580 and AtCg00690 and AtCg00700

2523. photosystem II (PSII_h_EXP_3209), EC 1.10.3.9
   2 H2O, water [chloroplast] + 4 H+, proton [chloroplast] + 4 Photon [chloroplast] + 2 Plastoquinone-9 [chloroplast] + 0.00847227 prot_G00024 [chloroplast] + 0.00585607 prot_G00137 [chloroplast] + 0.00852701 prot_G00232 [chloroplast] + 0.0043989 prot_G00284 [chloroplast] + 0.00411388 prot_G00503 [chloroplast] + 0.00354605 prot_G00579 [chloroplast] + 0.0105973 prot_G00800 [chloroplast] + 0.00334461 prot_G00816 [chloroplast] + 0.00721216 prot_G01079 [chloroplast] + 0.0106965 prot_G01588 [chloroplast] + 0.0170967 prot_G01601 [chloroplast] + 0.0266649 prot_G01619 [chloroplast] + 0.0033811 prot_G01636 [chloroplast] + 0.0144323 prot_P56761 [chloroplast] + 0.00342562 prot_P56779 [chloroplast] + 0.00150243 prot_P56781 [chloroplast] + 0.0025454 prot_P56782 [chloroplast] + 0.00239724 prot_P56790 [chloroplast] + 0.00163125 prot_P60129 [chloroplast] + 0.00139477 prot_P61839 [chloroplast] + 0.00161446 prot_P62095 [chloroplast] + 0.00152104 prot_P62100 [chloroplast] + 0.00138054 prot_P62109 [chloroplast] + 0.00172321 prot_P62113 [chloroplast] -> O2, oxygen [chloroplast] + 4 H+, proton [thylakoidLumen] + 2 Plastoquinol-9 [chloroplast]
   Genes: ATTanz_1_CG10360 and ATTanz_1_CG10500 and ATTanz_1_CG11030 and ATTanz_1_CG11040 and ATTanz_1_1G15490 and ATTanz_1_1G42390 and ATTanz_1_1G59910 and ATTanz_1_1G70640 and ATTanz_1_2G14190 and ATTanz_1_2G29960 and ATTanz_1_3G30260 and ATTanz_1_3G46540 and ATTanz_1_4G28350 and AtCg00070 and AtCg00080 and AtCg00220 and AtCg00270 and AtCg00300 and AtCg00550 and AtCg00560 and AtCg00570 and AtCg00580 and AtCg00690 and AtCg00700

2524. photosystem II (PSII_h_EXP_321), EC 1.10.3.9
   2 H2O, water [chloroplast] + 4 H+, proton [chloroplast] + 4 Photon [chloroplast] + 2 Plastoquinone-9 [chloroplast] + 0.00847227 prot_G00024 [chloroplast] + 0.00585607 prot_G00137 [chloroplast] + 0.00852701 prot_G00232 [chloroplast] + 0.0043989 prot_G00284 [chloroplast] + 0.00411388 prot_G00503 [chloroplast] + 0.00354605 prot_G00579 [chloroplast] + 0.00334461 prot_G00816 [chloroplast] + 0.00721216 prot_G01079 [chloroplast] + 0.0106338 prot_G01365 [chloroplast] + 0.0118793 prot_G01589 [chloroplast] + 0.0266649 prot_G01696 [chloroplast] + 0.0170967 prot_G01731 [chloroplast] + 0.0033811 prot_G01740 [chloroplast] + 0.0144323 prot_P56761 [chloroplast] + 0.00342562 prot_P56779 [chloroplast] + 0.00150243 prot_P56781 [chloroplast] + 0.0025454 prot_P56782 [chloroplast] + 0.00239724 prot_P56790 [chloroplast] + 0.00163125 prot_P60129 [chloroplast] + 0.00139477 prot_P61839 [chloroplast] + 0.00161446 prot_P62095 [chloroplast] + 0.00152104 prot_P62100 [chloroplast] + 0.00138054 prot_P62109 [chloroplast] + 0.00172321 prot_P62113 [chloroplast] -> O2, oxygen [chloroplast] + 4 H+, proton [thylakoidLumen] + 2 Plastoquinol-9 [chloroplast]
   Genes: ATTanz_1_CG10300 and ATTanz_1_CG10590 and ATTanz_1_CG11160 and ATTanz_1_CG11450 and ATTanz_1_1G15490 and ATTanz_1_1G42390 and ATTanz_1_1G59910 and ATTanz_1_1G70640 and ATTanz_1_2G14190 and ATTanz_1_2G29960 and ATTanz_1_3G30260 and ATTanz_1_4G28350 and ATTanz_1_5G66040 and AtCg00070 and AtCg00080 and AtCg00220 and AtCg00270 and AtCg00300 and AtCg00550 and AtCg00560 and AtCg00570 and AtCg00580 and AtCg00690 and AtCg00700

2525. photosystem II (PSII_h_EXP_3210), EC 1.10.3.9
   2 H2O, water [chloroplast] + 4 H+, proton [chloroplast] + 4 Photon [chloroplast] + 2 Plastoquinone-9 [chloroplast] + 0.00847227 prot_G00024 [chloroplast] + 0.00585607 prot_G00137 [chloroplast] + 0.00852701 prot_G00232 [chloroplast] + 0.0043989 prot_G00284 [chloroplast] + 0.00411388 prot_G00503 [chloroplast] + 0.00354605 prot_G00579 [chloroplast] + 0.0105973 prot_G00800 [chloroplast] + 0.00334461 prot_G00816 [chloroplast] + 0.00721216 prot_G01079 [chloroplast] + 0.0033811 prot_G01568 [chloroplast] + 0.0118793 prot_G01589 [chloroplast] + 0.0266649 prot_G01698 [chloroplast] + 0.0170967 prot_G01717 [chloroplast] + 0.0144323 prot_P56761 [chloroplast] + 0.00342562 prot_P56779 [chloroplast] + 0.00150243 prot_P56781 [chloroplast] + 0.0025454 prot_P56782 [chloroplast] + 0.00239724 prot_P56790 [chloroplast] + 0.00163125 prot_P60129 [chloroplast] + 0.00139477 prot_P61839 [chloroplast] + 0.00161446 prot_P62095 [chloroplast] + 0.00152104 prot_P62100 [chloroplast] + 0.00138054 prot_P62109 [chloroplast] + 0.00172321 prot_P62113 [chloroplast] -> O2, oxygen [chloroplast] + 4 H+, proton [thylakoidLumen] + 2 Plastoquinol-9 [chloroplast]
   Genes: ATTanz_1_CG10300 and ATTanz_1_CG10540 and ATTanz_1_CG10940 and ATTanz_1_CG11150 and ATTanz_1_1G15490 and ATTanz_1_1G42390 and ATTanz_1_1G59910 and ATTanz_1_1G70640 and ATTanz_1_2G14190 and ATTanz_1_2G29960 and ATTanz_1_3G30260 and ATTanz_1_3G46540 and ATTanz_1_4G28350 and AtCg00070 and AtCg00080 and AtCg00220 and AtCg00270 and AtCg00300 and AtCg00550 and AtCg00560 and AtCg00570 and AtCg00580 and AtCg00690 and AtCg00700

2526. photosystem II (PSII_h_EXP_3211), EC 1.10.3.9
   2 H2O, water [chloroplast] + 4 H+, proton [chloroplast] + 4 Photon [chloroplast] + 2 Plastoquinone-9 [chloroplast] + 0.00847227 prot_G00024 [chloroplast] + 0.00585607 prot_G00137 [chloroplast] + 0.00852701 prot_G00232 [chloroplast] + 0.0043989 prot_G00284 [chloroplast] + 0.00411388 prot_G00503 [chloroplast] + 0.00354605 prot_G00579 [chloroplast] + 0.0105973 prot_G00800 [chloroplast] + 0.00334461 prot_G00816 [chloroplast] + 0.00721216 prot_G01079 [chloroplast] + 0.0118793 prot_G01589 [chloroplast] + 0.0170967 prot_G01639 [chloroplast] + 0.0266649 prot_G01698 [chloroplast] + 0.0033811 prot_G01740 [chloroplast] + 0.0144323 prot_P56761 [chloroplast] + 0.00342562 prot_P56779 [chloroplast] + 0.00150243 prot_P56781 [chloroplast] + 0.0025454 prot_P56782 [chloroplast] + 0.00239724 prot_P56790 [chloroplast] + 0.00163125 prot_P60129 [chloroplast] + 0.00139477 prot_P61839 [chloroplast] + 0.00161446 prot_P62095 [chloroplast] + 0.00152104 prot_P62100 [chloroplast] + 0.00138054 prot_P62109 [chloroplast] + 0.00172321 prot_P62113 [chloroplast] -> O2, oxygen [chloroplast] + 4 H+, proton [thylakoidLumen] + 2 Plastoquinol-9 [chloroplast]
   Genes: ATTanz_1_CG10300 and ATTanz_1_CG10540 and ATTanz_1_CG10930 and ATTanz_1_CG11160 and ATTanz_1_1G15490 and ATTanz_1_1G42390 and ATTanz_1_1G59910 and ATTanz_1_1G70640 and ATTanz_1_2G14190 and ATTanz_1_2G29960 and ATTanz_1_3G30260 and ATTanz_1_3G46540 and ATTanz_1_4G28350 and AtCg00070 and AtCg00080 and AtCg00220 and AtCg00270 and AtCg00300 and AtCg00550 and AtCg00560 and AtCg00570 and AtCg00580 and AtCg00690 and AtCg00700

2527. photosystem II (PSII_h_EXP_3212), EC 1.10.3.9
   2 H2O, water [chloroplast] + 4 H+, proton [chloroplast] + 4 Photon [chloroplast] + 2 Plastoquinone-9 [chloroplast] + 0.00847227 prot_G00024 [chloroplast] + 0.00585607 prot_G00137 [chloroplast] + 0.00852701 prot_G00232 [chloroplast] + 0.0043989 prot_G00284 [chloroplast] + 0.00411388 prot_G00503 [chloroplast] + 0.00354605 prot_G00579 [chloroplast] + 0.0105973 prot_G00800 [chloroplast] + 0.00334461 prot_G00816 [chloroplast] + 0.00721216 prot_G01079 [chloroplast] + 0.0162694 prot_G01576 [chloroplast] + 0.0118793 prot_G01589 [chloroplast] + 0.0266649 prot_G01698 [chloroplast] + 0.0033811 prot_G01765 [chloroplast] + 0.0144323 prot_P56761 [chloroplast] + 0.00342562 prot_P56779 [chloroplast] + 0.00150243 prot_P56781 [chloroplast] + 0.0025454 prot_P56782 [chloroplast] + 0.00239724 prot_P56790 [chloroplast] + 0.00163125 prot_P60129 [chloroplast] + 0.00139477 prot_P61839 [chloroplast] + 0.00161446 prot_P62095 [chloroplast] + 0.00152104 prot_P62100 [chloroplast] + 0.00138054 prot_P62109 [chloroplast] + 0.00172321 prot_P62113 [chloroplast] -> O2, oxygen [chloroplast] + 4 H+, proton [thylakoidLumen] + 2 Plastoquinol-9 [chloroplast]
   Genes: ATTanz_1_CG10300 and ATTanz_1_CG10540 and ATTanz_1_CG10730 and ATTanz_1_CG11360 and ATTanz_1_1G15490 and ATTanz_1_1G42390 and ATTanz_1_1G59910 and ATTanz_1_1G70640 and ATTanz_1_2G14190 and ATTanz_1_2G29960 and ATTanz_1_3G30260 and ATTanz_1_3G46540 and ATTanz_1_4G28350 and AtCg00070 and AtCg00080 and AtCg00220 and AtCg00270 and AtCg00300 and AtCg00550 and AtCg00560 and AtCg00570 and AtCg00580 and AtCg00690 and AtCg00700

2528. photosystem II (PSII_h_EXP_3213), EC 1.10.3.9
   2 H2O, water [chloroplast] + 4 H+, proton [chloroplast] + 4 Photon [chloroplast] + 2 Plastoquinone-9 [chloroplast] + 0.00847227 prot_G00024 [chloroplast] + 0.00585607 prot_G00137 [chloroplast] + 0.00852701 prot_G00232 [chloroplast] + 0.0043989 prot_G00284 [chloroplast] + 0.00411388 prot_G00503 [chloroplast] + 0.00354605 prot_G00579 [chloroplast] + 0.0105973 prot_G00800 [chloroplast] + 0.00334461 prot_G00816 [chloroplast] + 0.00721216 prot_G01079 [chloroplast] + 0.0118793 prot_G01706 [chloroplast] + 0.0170967 prot_G01717 [chloroplast] + 0.0033811 prot_G01740 [chloroplast] + 0.014829 prot_G01779 [chloroplast] + 0.0144323 prot_P56761 [chloroplast] + 0.00342562 prot_P56779 [chloroplast] + 0.00150243 prot_P56781 [chloroplast] + 0.0025454 prot_P56782 [chloroplast] + 0.00239724 prot_P56790 [chloroplast] + 0.00163125 prot_P60129 [chloroplast] + 0.00139477 prot_P61839 [chloroplast] + 0.00161446 prot_P62095 [chloroplast] + 0.00152104 prot_P62100 [chloroplast] + 0.00138054 prot_P62109 [chloroplast] + 0.00172321 prot_P62113 [chloroplast] -> O2, oxygen [chloroplast] + 4 H+, proton [thylakoidLumen] + 2 Plastoquinol-9 [chloroplast]
   Genes: ATTanz_1_CG10190 and ATTanz_1_CG10430 and ATTanz_1_CG11150 and ATTanz_1_CG11160 and ATTanz_1_1G15490 and ATTanz_1_1G42390 and ATTanz_1_1G59910 and ATTanz_1_1G70640 and ATTanz_1_2G14190 and ATTanz_1_2G29960 and ATTanz_1_3G30260 and ATTanz_1_3G46540 and ATTanz_1_4G28350 and AtCg00070 and AtCg00080 and AtCg00220 and AtCg00270 and AtCg00300 and AtCg00550 and AtCg00560 and AtCg00570 and AtCg00580 and AtCg00690 and AtCg00700

2529. photosystem II (PSII_h_EXP_3214), EC 1.10.3.9
   2 H2O, water [chloroplast] + 4 H+, proton [chloroplast] + 4 Photon [chloroplast] + 2 Plastoquinone-9 [chloroplast] + 0.00847227 prot_G00024 [chloroplast] + 0.00585607 prot_G00137 [chloroplast] + 0.00852701 prot_G00232 [chloroplast] + 0.0043989 prot_G00284 [chloroplast] + 0.00411388 prot_G00503 [chloroplast] + 0.00354605 prot_G00579 [chloroplast] + 0.0105973 prot_G00800 [chloroplast] + 0.00334461 prot_G00816 [chloroplast] + 0.00721216 prot_G01079 [chloroplast] + 0.0118793 prot_G01575 [chloroplast] + 0.0033811 prot_G01636 [chloroplast] + 0.0167511 prot_G01767 [chloroplast] + 0.014829 prot_G01779 [chloroplast] + 0.0144323 prot_P56761 [chloroplast] + 0.00342562 prot_P56779 [chloroplast] + 0.00150243 prot_P56781 [chloroplast] + 0.0025454 prot_P56782 [chloroplast] + 0.00239724 prot_P56790 [chloroplast] + 0.00163125 prot_P60129 [chloroplast] + 0.00139477 prot_P61839 [chloroplast] + 0.00161446 prot_P62095 [chloroplast] + 0.00152104 prot_P62100 [chloroplast] + 0.00138054 prot_P62109 [chloroplast] + 0.00172321 prot_P62113 [chloroplast] -> O2, oxygen [chloroplast] + 4 H+, proton [thylakoidLumen] + 2 Plastoquinol-9 [chloroplast]
   Genes: ATTanz_1_CG10110 and ATTanz_1_CG10430 and ATTanz_1_CG11040 and ATTanz_1_CG11350 and ATTanz_1_1G15490 and ATTanz_1_1G42390 and ATTanz_1_1G59910 and ATTanz_1_1G70640 and ATTanz_1_2G14190 and ATTanz_1_2G29960 and ATTanz_1_3G30260 and ATTanz_1_3G46540 and ATTanz_1_4G28350 and AtCg00070 and AtCg00080 and AtCg00220 and AtCg00270 and AtCg00300 and AtCg00550 and AtCg00560 and AtCg00570 and AtCg00580 and AtCg00690 and AtCg00700

2530. photosystem II (PSII_h_EXP_3215), EC 1.10.3.9
   2 H2O, water [chloroplast] + 4 H+, proton [chloroplast] + 4 Photon [chloroplast] + 2 Plastoquinone-9 [chloroplast] + 0.00847227 prot_G00024 [chloroplast] + 0.00585607 prot_G00137 [chloroplast] + 0.00852701 prot_G00232 [chloroplast] + 0.0043989 prot_G00284 [chloroplast] + 0.00411388 prot_G00503 [chloroplast] + 0.00354605 prot_G00579 [chloroplast] + 0.0105973 prot_G00800 [chloroplast] + 0.00334461 prot_G00816 [chloroplast] + 0.00721216 prot_G01079 [chloroplast] + 0.0118793 prot_G01575 [chloroplast] + 0.0170967 prot_G01601 [chloroplast] + 0.0033811 prot_G01765 [chloroplast] + 0.014829 prot_G01779 [chloroplast] + 0.0144323 prot_P56761 [chloroplast] + 0.00342562 prot_P56779 [chloroplast] + 0.00150243 prot_P56781 [chloroplast] + 0.0025454 prot_P56782 [chloroplast] + 0.00239724 prot_P56790 [chloroplast] + 0.00163125 prot_P60129 [chloroplast] + 0.00139477 prot_P61839 [chloroplast] + 0.00161446 prot_P62095 [chloroplast] + 0.00152104 prot_P62100 [chloroplast] + 0.00138054 prot_P62109 [chloroplast] + 0.00172321 prot_P62113 [chloroplast] -> O2, oxygen [chloroplast] + 4 H+, proton [thylakoidLumen] + 2 Plastoquinol-9 [chloroplast]
   Genes: ATTanz_1_CG10110 and ATTanz_1_CG10430 and ATTanz_1_CG11030 and ATTanz_1_CG11360 and ATTanz_1_1G15490 and ATTanz_1_1G42390 and ATTanz_1_1G59910 and ATTanz_1_1G70640 and ATTanz_1_2G14190 and ATTanz_1_2G29960 and ATTanz_1_3G30260 and ATTanz_1_3G46540 and ATTanz_1_4G28350 and AtCg00070 and AtCg00080 and AtCg00220 and AtCg00270 and AtCg00300 and AtCg00550 and AtCg00560 and AtCg00570 and AtCg00580 and AtCg00690 and AtCg00700

2531. photosystem II (PSII_h_EXP_3216), EC 1.10.3.9
   2 H2O, water [chloroplast] + 4 H+, proton [chloroplast] + 4 Photon [chloroplast] + 2 Plastoquinone-9 [chloroplast] + 0.00847227 prot_G00024 [chloroplast] + 0.00585607 prot_G00137 [chloroplast] + 0.00852701 prot_G00232 [chloroplast] + 0.0043989 prot_G00284 [chloroplast] + 0.00411388 prot_G00503 [chloroplast] + 0.00354605 prot_G00579 [chloroplast] + 0.0105973 prot_G00800 [chloroplast] + 0.00334461 prot_G00816 [chloroplast] + 0.00721216 prot_G01079 [chloroplast] + 0.0033811 prot_G01568 [chloroplast] + 0.0118793 prot_G01575 [chloroplast] + 0.0170967 prot_G01731 [chloroplast] + 0.014829 prot_G01779 [chloroplast] + 0.0144323 prot_P56761 [chloroplast] + 0.00342562 prot_P56779 [chloroplast] + 0.00150243 prot_P56781 [chloroplast] + 0.0025454 prot_P56782 [chloroplast] + 0.00239724 prot_P56790 [chloroplast] + 0.00163125 prot_P60129 [chloroplast] + 0.00139477 prot_P61839 [chloroplast] + 0.00161446 prot_P62095 [chloroplast] + 0.00152104 prot_P62100 [chloroplast] + 0.00138054 prot_P62109 [chloroplast] + 0.00172321 prot_P62113 [chloroplast] -> O2, oxygen [chloroplast] + 4 H+, proton [thylakoidLumen] + 2 Plastoquinol-9 [chloroplast]
   Genes: ATTanz_1_CG10110 and ATTanz_1_CG10430 and ATTanz_1_CG10940 and ATTanz_1_CG11450 and ATTanz_1_1G15490 and ATTanz_1_1G42390 and ATTanz_1_1G59910 and ATTanz_1_1G70640 and ATTanz_1_2G14190 and ATTanz_1_2G29960 and ATTanz_1_3G30260 and ATTanz_1_3G46540 and ATTanz_1_4G28350 and AtCg00070 and AtCg00080 and AtCg00220 and AtCg00270 and AtCg00300 and AtCg00550 and AtCg00560 and AtCg00570 and AtCg00580 and AtCg00690 and AtCg00700

2532. photosystem II (PSII_h_EXP_3217), EC 1.10.3.9
   2 H2O, water [chloroplast] + 4 H+, proton [chloroplast] + 4 Photon [chloroplast] + 2 Plastoquinone-9 [chloroplast] + 0.00847227 prot_G00024 [chloroplast] + 0.00585607 prot_G00137 [chloroplast] + 0.00852701 prot_G00232 [chloroplast] + 0.0043989 prot_G00284 [chloroplast] + 0.00411388 prot_G00503 [chloroplast] + 0.00354605 prot_G00579 [chloroplast] + 0.0105973 prot_G00800 [chloroplast] + 0.00334461 prot_G00816 [chloroplast] + 0.00721216 prot_G01079 [chloroplast] + 0.0118793 prot_G01575 [chloroplast] + 0.0170967 prot_G01639 [chloroplast] + 0.0033811 prot_G01722 [chloroplast] + 0.014829 prot_G01779 [chloroplast] + 0.0144323 prot_P56761 [chloroplast] + 0.00342562 prot_P56779 [chloroplast] + 0.00150243 prot_P56781 [chloroplast] + 0.0025454 prot_P56782 [chloroplast] + 0.00239724 prot_P56790 [chloroplast] + 0.00163125 prot_P60129 [chloroplast] + 0.00139477 prot_P61839 [chloroplast] + 0.00161446 prot_P62095 [chloroplast] + 0.00152104 prot_P62100 [chloroplast] + 0.00138054 prot_P62109 [chloroplast] + 0.00172321 prot_P62113 [chloroplast] -> O2, oxygen [chloroplast] + 4 H+, proton [thylakoidLumen] + 2 Plastoquinol-9 [chloroplast]
   Genes: ATTanz_1_CG10110 and ATTanz_1_CG10430 and ATTanz_1_CG10930 and ATTanz_1_CG11460 and ATTanz_1_1G15490 and ATTanz_1_1G42390 and ATTanz_1_1G59910 and ATTanz_1_1G70640 and ATTanz_1_2G14190 and ATTanz_1_2G29960 and ATTanz_1_3G30260 and ATTanz_1_3G46540 and ATTanz_1_4G28350 and AtCg00070 and AtCg00080 and AtCg00220 and AtCg00270 and AtCg00300 and AtCg00550 and AtCg00560 and AtCg00570 and AtCg00580 and AtCg00690 and AtCg00700

2533. photosystem II (PSII_h_EXP_3218), EC 1.10.3.9
   2 H2O, water [chloroplast] + 4 H+, proton [chloroplast] + 4 Photon [chloroplast] + 2 Plastoquinone-9 [chloroplast] + 0.00847227 prot_G00024 [chloroplast] + 0.00585607 prot_G00137 [chloroplast] + 0.00852701 prot_G00232 [chloroplast] + 0.0043989 prot_G00284 [chloroplast] + 0.00411388 prot_G00503 [chloroplast] + 0.00354605 prot_G00579 [chloroplast] + 0.0105973 prot_G00800 [chloroplast] + 0.00334461 prot_G00816 [chloroplast] + 0.00721216 prot_G01079 [chloroplast] + 0.0162694 prot_G01576 [chloroplast] + 0.0033811 prot_G01684 [chloroplast] + 0.0266649 prot_G01696 [chloroplast] + 0.0118793 prot_G01726 [chloroplast] + 0.0144323 prot_P56761 [chloroplast] + 0.00342562 prot_P56779 [chloroplast] + 0.00150243 prot_P56781 [chloroplast] + 0.0025454 prot_P56782 [chloroplast] + 0.00239724 prot_P56790 [chloroplast] + 0.00163125 prot_P60129 [chloroplast] + 0.00139477 prot_P61839 [chloroplast] + 0.00161446 prot_P62095 [chloroplast] + 0.00152104 prot_P62100 [chloroplast] + 0.00138054 prot_P62109 [chloroplast] + 0.00172321 prot_P62113 [chloroplast] -> O2, oxygen [chloroplast] + 4 H+, proton [thylakoidLumen] + 2 Plastoquinol-9 [chloroplast]
   Genes: ATTanz_1_CG10040 and ATTanz_1_CG10590 and ATTanz_1_CG10730 and ATTanz_1_CG11570 and ATTanz_1_1G15490 and ATTanz_1_1G42390 and ATTanz_1_1G59910 and ATTanz_1_1G70640 and ATTanz_1_2G14190 and ATTanz_1_2G29960 and ATTanz_1_3G30260 and ATTanz_1_3G46540 and ATTanz_1_4G28350 and AtCg00070 and AtCg00080 and AtCg00220 and AtCg00270 and AtCg00300 and AtCg00550 and AtCg00560 and AtCg00570 and AtCg00580 and AtCg00690 and AtCg00700

2534. photosystem II (PSII_h_EXP_3219), EC 1.10.3.9
   2 H2O, water [chloroplast] + 4 H+, proton [chloroplast] + 4 Photon [chloroplast] + 2 Plastoquinone-9 [chloroplast] + 0.00847227 prot_G00024 [chloroplast] + 0.00585607 prot_G00137 [chloroplast] + 0.00852701 prot_G00232 [chloroplast] + 0.0043989 prot_G00284 [chloroplast] + 0.00411388 prot_G00503 [chloroplast] + 0.00354605 prot_G00579 [chloroplast] + 0.0105973 prot_G00800 [chloroplast] + 0.00334461 prot_G00816 [chloroplast] + 0.00721216 prot_G01079 [chloroplast] + 0.0266649 prot_G01619 [chloroplast] + 0.0033811 prot_G01636 [chloroplast] + 0.0118793 prot_G01726 [chloroplast] + 0.0167511 prot_G01767 [chloroplast] + 0.0144323 prot_P56761 [chloroplast] + 0.00342562 prot_P56779 [chloroplast] + 0.00150243 prot_P56781 [chloroplast] + 0.0025454 prot_P56782 [chloroplast] + 0.00239724 prot_P56790 [chloroplast] + 0.00163125 prot_P60129 [chloroplast] + 0.00139477 prot_P61839 [chloroplast] + 0.00161446 prot_P62095 [chloroplast] + 0.00152104 prot_P62100 [chloroplast] + 0.00138054 prot_P62109 [chloroplast] + 0.00172321 prot_P62113 [chloroplast] -> O2, oxygen [chloroplast] + 4 H+, proton [thylakoidLumen] + 2 Plastoquinol-9 [chloroplast]
   Genes: ATTanz_1_CG10040 and ATTanz_1_CG10500 and ATTanz_1_CG11040 and ATTanz_1_CG11350 and ATTanz_1_1G15490 and ATTanz_1_1G42390 and ATTanz_1_1G59910 and ATTanz_1_1G70640 and ATTanz_1_2G14190 and ATTanz_1_2G29960 and ATTanz_1_3G30260 and ATTanz_1_3G46540 and ATTanz_1_4G28350 and AtCg00070 and AtCg00080 and AtCg00220 and AtCg00270 and AtCg00300 and AtCg00550 and AtCg00560 and AtCg00570 and AtCg00580 and AtCg00690 and AtCg00700

2535. photosystem II (PSII_h_EXP_322), EC 1.10.3.9
   2 H2O, water [chloroplast] + 4 H+, proton [chloroplast] + 4 Photon [chloroplast] + 2 Plastoquinone-9 [chloroplast] + 0.00847227 prot_G00024 [chloroplast] + 0.00585607 prot_G00137 [chloroplast] + 0.00852701 prot_G00232 [chloroplast] + 0.0043989 prot_G00284 [chloroplast] + 0.00411388 prot_G00503 [chloroplast] + 0.00354605 prot_G00579 [chloroplast] + 0.00334461 prot_G00816 [chloroplast] + 0.00721216 prot_G01079 [chloroplast] + 0.0106338 prot_G01365 [chloroplast] + 0.0118793 prot_G01589 [chloroplast] + 0.0266649 prot_G01696 [chloroplast] + 0.0170967 prot_G01717 [chloroplast] + 0.0033811 prot_G01722 [chloroplast] + 0.0144323 prot_P56761 [chloroplast] + 0.00342562 prot_P56779 [chloroplast] + 0.00150243 prot_P56781 [chloroplast] + 0.0025454 prot_P56782 [chloroplast] + 0.00239724 prot_P56790 [chloroplast] + 0.00163125 prot_P60129 [chloroplast] + 0.00139477 prot_P61839 [chloroplast] + 0.00161446 prot_P62095 [chloroplast] + 0.00152104 prot_P62100 [chloroplast] + 0.00138054 prot_P62109 [chloroplast] + 0.00172321 prot_P62113 [chloroplast] -> O2, oxygen [chloroplast] + 4 H+, proton [thylakoidLumen] + 2 Plastoquinol-9 [chloroplast]
   Genes: ATTanz_1_CG10300 and ATTanz_1_CG10590 and ATTanz_1_CG11150 and ATTanz_1_CG11460 and ATTanz_1_1G15490 and ATTanz_1_1G42390 and ATTanz_1_1G59910 and ATTanz_1_1G70640 and ATTanz_1_2G14190 and ATTanz_1_2G29960 and ATTanz_1_3G30260 and ATTanz_1_4G28350 and ATTanz_1_5G66040 and AtCg00070 and AtCg00080 and AtCg00220 and AtCg00270 and AtCg00300 and AtCg00550 and AtCg00560 and AtCg00570 and AtCg00580 and AtCg00690 and AtCg00700

2536. photosystem II (PSII_h_EXP_3220), EC 1.10.3.9
   2 H2O, water [chloroplast] + 4 H+, proton [chloroplast] + 4 Photon [chloroplast] + 2 Plastoquinone-9 [chloroplast] + 0.00847227 prot_G00024 [chloroplast] + 0.00585607 prot_G00137 [chloroplast] + 0.00852701 prot_G00232 [chloroplast] + 0.0043989 prot_G00284 [chloroplast] + 0.00411388 prot_G00503 [chloroplast] + 0.00354605 prot_G00579 [chloroplast] + 0.0105973 prot_G00800 [chloroplast] + 0.00334461 prot_G00816 [chloroplast] + 0.00721216 prot_G01079 [chloroplast] + 0.0170967 prot_G01601 [chloroplast] + 0.0266649 prot_G01619 [chloroplast] + 0.0118793 prot_G01726 [chloroplast] + 0.0033811 prot_G01765 [chloroplast] + 0.0144323 prot_P56761 [chloroplast] + 0.00342562 prot_P56779 [chloroplast] + 0.00150243 prot_P56781 [chloroplast] + 0.0025454 prot_P56782 [chloroplast] + 0.00239724 prot_P56790 [chloroplast] + 0.00163125 prot_P60129 [chloroplast] + 0.00139477 prot_P61839 [chloroplast] + 0.00161446 prot_P62095 [chloroplast] + 0.00152104 prot_P62100 [chloroplast] + 0.00138054 prot_P62109 [chloroplast] + 0.00172321 prot_P62113 [chloroplast] -> O2, oxygen [chloroplast] + 4 H+, proton [thylakoidLumen] + 2 Plastoquinol-9 [chloroplast]
   Genes: ATTanz_1_CG10040 and ATTanz_1_CG10500 and ATTanz_1_CG11030 and ATTanz_1_CG11360 and ATTanz_1_1G15490 and ATTanz_1_1G42390 and ATTanz_1_1G59910 and ATTanz_1_1G70640 and ATTanz_1_2G14190 and ATTanz_1_2G29960 and ATTanz_1_3G30260 and ATTanz_1_3G46540 and ATTanz_1_4G28350 and AtCg00070 and AtCg00080 and AtCg00220 and AtCg00270 and AtCg00300 and AtCg00550 and AtCg00560 and AtCg00570 and AtCg00580 and AtCg00690 and AtCg00700

2537. photosystem II (PSII_h_EXP_3221), EC 1.10.3.9
   2 H2O, water [chloroplast] + 4 H+, proton [chloroplast] + 4 Photon [chloroplast] + 2 Plastoquinone-9 [chloroplast] + 0.00847227 prot_G00024 [chloroplast] + 0.00585607 prot_G00137 [chloroplast] + 0.00852701 prot_G00232 [chloroplast] + 0.0043989 prot_G00284 [chloroplast] + 0.00411388 prot_G00503 [chloroplast] + 0.00354605 prot_G00579 [chloroplast] + 0.0105973 prot_G00800 [chloroplast] + 0.00334461 prot_G00816 [chloroplast] + 0.00721216 prot_G01079 [chloroplast] + 0.0033811 prot_G01568 [chloroplast] + 0.0266649 prot_G01619 [chloroplast] + 0.0118793 prot_G01726 [chloroplast] + 0.0170967 prot_G01731 [chloroplast] + 0.0144323 prot_P56761 [chloroplast] + 0.00342562 prot_P56779 [chloroplast] + 0.00150243 prot_P56781 [chloroplast] + 0.0025454 prot_P56782 [chloroplast] + 0.00239724 prot_P56790 [chloroplast] + 0.00163125 prot_P60129 [chloroplast] + 0.00139477 prot_P61839 [chloroplast] + 0.00161446 prot_P62095 [chloroplast] + 0.00152104 prot_P62100 [chloroplast] + 0.00138054 prot_P62109 [chloroplast] + 0.00172321 prot_P62113 [chloroplast] -> O2, oxygen [chloroplast] + 4 H+, proton [thylakoidLumen] + 2 Plastoquinol-9 [chloroplast]
   Genes: ATTanz_1_CG10040 and ATTanz_1_CG10500 and ATTanz_1_CG10940 and ATTanz_1_CG11450 and ATTanz_1_1G15490 and ATTanz_1_1G42390 and ATTanz_1_1G59910 and ATTanz_1_1G70640 and ATTanz_1_2G14190 and ATTanz_1_2G29960 and ATTanz_1_3G30260 and ATTanz_1_3G46540 and ATTanz_1_4G28350 and AtCg00070 and AtCg00080 and AtCg00220 and AtCg00270 and AtCg00300 and AtCg00550 and AtCg00560 and AtCg00570 and AtCg00580 and AtCg00690 and AtCg00700

2538. photosystem II (PSII_h_EXP_3222), EC 1.10.3.9
   2 H2O, water [chloroplast] + 4 H+, proton [chloroplast] + 4 Photon [chloroplast] + 2 Plastoquinone-9 [chloroplast] + 0.00847227 prot_G00024 [chloroplast] + 0.00585607 prot_G00137 [chloroplast] + 0.00852701 prot_G00232 [chloroplast] + 0.0043989 prot_G00284 [chloroplast] + 0.00411388 prot_G00503 [chloroplast] + 0.00354605 prot_G00579 [chloroplast] + 0.0105973 prot_G00800 [chloroplast] + 0.00334461 prot_G00816 [chloroplast] + 0.00721216 prot_G01079 [chloroplast] + 0.0266649 prot_G01619 [chloroplast] + 0.0170967 prot_G01639 [chloroplast] + 0.0033811 prot_G01722 [chloroplast] + 0.0118793 prot_G01726 [chloroplast] + 0.0144323 prot_P56761 [chloroplast] + 0.00342562 prot_P56779 [chloroplast] + 0.00150243 prot_P56781 [chloroplast] + 0.0025454 prot_P56782 [chloroplast] + 0.00239724 prot_P56790 [chloroplast] + 0.00163125 prot_P60129 [chloroplast] + 0.00139477 prot_P61839 [chloroplast] + 0.00161446 prot_P62095 [chloroplast] + 0.00152104 prot_P62100 [chloroplast] + 0.00138054 prot_P62109 [chloroplast] + 0.00172321 prot_P62113 [chloroplast] -> O2, oxygen [chloroplast] + 4 H+, proton [thylakoidLumen] + 2 Plastoquinol-9 [chloroplast]
   Genes: ATTanz_1_CG10040 and ATTanz_1_CG10500 and ATTanz_1_CG10930 and ATTanz_1_CG11460 and ATTanz_1_1G15490 and ATTanz_1_1G42390 and ATTanz_1_1G59910 and ATTanz_1_1G70640 and ATTanz_1_2G14190 and ATTanz_1_2G29960 and ATTanz_1_3G30260 and ATTanz_1_3G46540 and ATTanz_1_4G28350 and AtCg00070 and AtCg00080 and AtCg00220 and AtCg00270 and AtCg00300 and AtCg00550 and AtCg00560 and AtCg00570 and AtCg00580 and AtCg00690 and AtCg00700

2539. photosystem II (PSII_h_EXP_3223), EC 1.10.3.9
   2 H2O, water [chloroplast] + 4 H+, proton [chloroplast] + 4 Photon [chloroplast] + 2 Plastoquinone-9 [chloroplast] + 0.00847227 prot_G00024 [chloroplast] + 0.00585607 prot_G00137 [chloroplast] + 0.00852701 prot_G00232 [chloroplast] + 0.0043989 prot_G00284 [chloroplast] + 0.00411388 prot_G00503 [chloroplast] + 0.00354605 prot_G00579 [chloroplast] + 0.0105973 prot_G00800 [chloroplast] + 0.00334461 prot_G00816 [chloroplast] + 0.00721216 prot_G01079 [chloroplast] + 0.0033811 prot_G01568 [chloroplast] + 0.0106965 prot_G01588 [chloroplast] + 0.0170967 prot_G01601 [chloroplast] + 0.0266649 prot_G01696 [chloroplast] + 0.0144323 prot_P56761 [chloroplast] + 0.00342562 prot_P56779 [chloroplast] + 0.00150243 prot_P56781 [chloroplast] + 0.0025454 prot_P56782 [chloroplast] + 0.00239724 prot_P56790 [chloroplast] + 0.00163125 prot_P60129 [chloroplast] + 0.00139477 prot_P61839 [chloroplast] + 0.00161446 prot_P62095 [chloroplast] + 0.00152104 prot_P62100 [chloroplast] + 0.00138054 prot_P62109 [chloroplast] + 0.00172321 prot_P62113 [chloroplast] -> O2, oxygen [chloroplast] + 4 H+, proton [thylakoidLumen] + 2 Plastoquinol-9 [chloroplast]
   Genes: ATTanz_1_CG10360 and ATTanz_1_CG10590 and ATTanz_1_CG10940 and ATTanz_1_CG11030 and ATTanz_1_1G15490 and ATTanz_1_1G42390 and ATTanz_1_1G59910 and ATTanz_1_1G70640 and ATTanz_1_2G14190 and ATTanz_1_2G29960 and ATTanz_1_3G30260 and ATTanz_1_3G46540 and ATTanz_1_4G28350 and AtCg00070 and AtCg00080 and AtCg00220 and AtCg00270 and AtCg00300 and AtCg00550 and AtCg00560 and AtCg00570 and AtCg00580 and AtCg00690 and AtCg00700

2540. photosystem II (PSII_h_EXP_3224), EC 1.10.3.9
   2 H2O, water [chloroplast] + 4 H+, proton [chloroplast] + 4 Photon [chloroplast] + 2 Plastoquinone-9 [chloroplast] + 0.00847227 prot_G00024 [chloroplast] + 0.00585607 prot_G00137 [chloroplast] + 0.00852701 prot_G00232 [chloroplast] + 0.0043989 prot_G00284 [chloroplast] + 0.00411388 prot_G00503 [chloroplast] + 0.00354605 prot_G00579 [chloroplast] + 0.0105973 prot_G00800 [chloroplast] + 0.00334461 prot_G00816 [chloroplast] + 0.00721216 prot_G01079 [chloroplast] + 0.0106965 prot_G01588 [chloroplast] + 0.0033811 prot_G01636 [chloroplast] + 0.0170967 prot_G01639 [chloroplast] + 0.0266649 prot_G01696 [chloroplast] + 0.0144323 prot_P56761 [chloroplast] + 0.00342562 prot_P56779 [chloroplast] + 0.00150243 prot_P56781 [chloroplast] + 0.0025454 prot_P56782 [chloroplast] + 0.00239724 prot_P56790 [chloroplast] + 0.00163125 prot_P60129 [chloroplast] + 0.00139477 prot_P61839 [chloroplast] + 0.00161446 prot_P62095 [chloroplast] + 0.00152104 prot_P62100 [chloroplast] + 0.00138054 prot_P62109 [chloroplast] + 0.00172321 prot_P62113 [chloroplast] -> O2, oxygen [chloroplast] + 4 H+, proton [thylakoidLumen] + 2 Plastoquinol-9 [chloroplast]
   Genes: ATTanz_1_CG10360 and ATTanz_1_CG10590 and ATTanz_1_CG10930 and ATTanz_1_CG11040 and ATTanz_1_1G15490 and ATTanz_1_1G42390 and ATTanz_1_1G59910 and ATTanz_1_1G70640 and ATTanz_1_2G14190 and ATTanz_1_2G29960 and ATTanz_1_3G30260 and ATTanz_1_3G46540 and ATTanz_1_4G28350 and AtCg00070 and AtCg00080 and AtCg00220 and AtCg00270 and AtCg00300 and AtCg00550 and AtCg00560 and AtCg00570 and AtCg00580 and AtCg00690 and AtCg00700